Pathway: ABC transporters - Bacillus thuringiensis serovar kurstaki HD73
KEGG pathway btt02010
Organism: Bacillus thuringiensis serovar kurstaki HD73 (Prokaryotes > Bacteria > Bacilli > Bacillus)
Genes are placed on KEGG's reference pathway by orthology. The organism may not use every step.
Class: Environmental Information Processing > Membrane transport

## Interactions and regulation (reference wiring, genes placed by orthology)
  Key: -> activation, -| inhibition, => induced expression, =| repressed expression, --- binding, -+- dissociation, ..> indirect effect, -/- lost interaction, ... state change.
  Sulfate/Thiosulfate is linked to the complex of HD73_1250 [cysA] + HD73_1249 [cysW] + HD73_1248 [cysU] (relation type not given)
  Orthophosphate is linked to the complex of HD73_4574 [pstB] + HD73_4575 [pstA]/HD73_0853 [pstA] + HD73_4576 [pstC]/HD73_0852 [pstC] + HD73_4577 [pstS]/HD73_0851 [pstS] (relation type not given)
  Orthophosphoric monoester is linked to the complex of HD73_3975 [phnC] + HD73_3973 [phnE]/HD73_3974 [phnE] + HD73_3976 [phnD] (relation type not given)
  Alkanesulfonate is linked to the complex of HD73_3057 [ssuB] + HD73_3059 [ssuC] + HD73_3058 [ssuA] (relation type not given)
  4-Amino-5-hydroxymethyl-2-methylpyrimidine/N-Formyl-4-amino-5-aminomethyl-2-methylpyrimidine is linked to the complex of HD73_0861 [thiZ] + HD73_0862 [thiX] + HD73_0863 [thiY] (relation type not given)
  L-Aspartate/L-Glutamate/L-Glutamine is linked to the complex of HD73_0716 [peb1A] + HD73_0718 [peb1B]/HD73_0717 [peb1B] + HD73_0715 [peb1C] (relation type not given)
  Hemine is linked to the complex of HD73_2771 [hrtA] + HD73_2770 [hrtB] (relation type not given)
  Bacitracin is linked to the complex of HD73_0316 [bcrA] + HD73_0315 [bcrB] (relation type not given)
  Spermidine/Putrescine is linked to the complex of HD73_1515 [potA] + HD73_1516 [potB] + HD73_1517 [potC] + HD73_1518 [potD] (relation type not given)
  Fe3+ is linked to the complex of HD73_1553 [afuC]/HD73_1920 [afuC] + HD73_1554 [afuB]/HD73_1922 [afuB] + HD73_1552 [afuA]/HD73_1921 [afuA]/HD73_5663 [afuA] (relation type not given)
  Molybdate is linked to the complex of HD73_0181 [modB] + HD73_0182 [modA] (relation type not given)
  L-Cystine is linked to the complex of HD73_0991 [tcyC] + HD73_0990 [tcyB] + HD73_0989 [tcyA] (relation type not given)
  Bacitracin is linked to the complex of HD73_5139 [bceA] + HD73_5138 [bceB] (relation type not given)
  L-Arginine/L-Lysine/L-Histidine is linked to the complex of HD73_4455 [artP] + HD73_4454 [artQ] + HD73_4453 [artR] (relation type not given)
  Maltose/Maltodextrin is linked to HD73_4301 [msmX] (relation type not given)
  Betaine/Choline/L-Proline is linked to the complex of HD73_3196 [proV] + HD73_3197 [proW] + HD73_3195 [proX] (relation type not given)
  Betaine/Choline/L-Proline is linked to the complex of HD73_2520 [opuA] + HD73_2521 [opuC] (relation type not given)
  Galactose oligosaccharide/Cyclomaltodextrin/Maltodextrin is linked to the complex of HD73_4301 [msmX] + HD73_4296 [ganQ] + HD73_4297 [ganP] + HD73_4298 [cycB] (relation type not given)
  L-Valine/L-Leucine/L-Isoleucine is linked to the complex of HD73_2094 [livF] + HD73_2093 [livG] + HD73_2096 [livM] + HD73_2095 [livH] + HD73_2092 [livK] (relation type not given)
  Melibiose/Raffinose/Isomaltotriose is linked to HD73_4301 [msmX] (relation type not given)
  Mannitol/D-Sorbitol is linked to HD73_4301 [msmX] (relation type not given)
  D-Methionine is linked to the complex of HD73_5356 [metN]/HD73_0354 [metN]/HD73_0164 [metN] + HD73_5355 [metI]/HD73_0355 [metI]/HD73_0163 [metI] + HD73_5353 [metQ] group (HD73_5353 [metQ], HD73_5354 [metQ], HD73_0356 [metQ], HD73_0165 [metQ]) (relation type not given)
  Sucrose/Maltose/alpha,alpha-Trehalose is linked to HD73_4301 [msmX] (relation type not given)
  Oligopeptide is linked to the complex of HD73_1414 [oppF] + HD73_1413 [oppD] + HD73_1412 [oppC] + HD73_1411 [oppB] + HD73_2043 [oppA] group (HD73_2043 [oppA], HD73_2203 [oppA], HD73_3860 [oppA], HD73_3861 [oppA], HD73_3859 [oppA], HD73_3131 [oppA], HD73_7551 [oppA], HD73_0176 [oppA], HD73_1410 [oppA]) (relation type not given)
  Cellobiose is linked to HD73_4301 [msmX] (relation type not given)
  alpha-1,5-L-Arabinobiose/alpha-1,5-L-Arabinotriose/alpha-1,5-L-Arabinotetraose is linked to HD73_4301 [msmX] (relation type not given)
  Chitobiose is linked to HD73_4301 [msmX] (relation type not given)
  D-Glucose/D-Mannose is linked to HD73_4301 [msmX] (relation type not given)
  Adenosine/Inosine/Uridine is linked to the complex of HD73_4077 [bmpA] + HD73_4074 [nupC] + HD73_4076 [nupA] + HD73_4075 [nupB] (relation type not given)
  Zinc cation is linked to the complex of HD73_4587 [znuC] + HD73_4586 [znuB] + HD73_2194 [znuA] (relation type not given)
  AI-2/D-Ribose/D-Xylose is linked to the complex of HD73_0740 [rbsA] + HD73_0741 [rbsC] + HD73_0742 [rbsB] (relation type not given)
  Biotin is linked to HD73_3903 [bioY]/HD73_5215 [bioY] (relation type not given)
  AI-2 is linked to the complex of HD73_3010 [lsrA] + HD73_3012 [lsrD] + HD73_3011 [lsrC] + HD73_3013 [lsrB] (relation type not given)
  Biotin is linked to the complex of HD73_3366 [ecfT]/HD73_3573 [ecfT]/HD73_0141 [ecfT] + HD73_0139 [ecfA1] + HD73_3903 [bioY]/HD73_5215 [bioY] + HD73_0140 [ecfA2] (relation type not given)
  sn-Glycerol 3-phosphate is linked to the complex of HD73_0637 [ugpC] + HD73_0639 [ugpE] + HD73_0638 [ugpA] + HD73_0640 [ugpB] (relation type not given)

## Genes
  HD73_1247: hypothetical protein [K23163]
  HD73_1248: sulfate ABC transporter, permease protein CysT [K02046]
  HD73_1249: Sulfate ABC transporter, inner membrane subunit CysW [K02047]
  HD73_1250: sulfate transport system permease protein 1 [K02045; EC 7.3.2.3]
  HD73_3058: aliphatic sulfonates-binding protein [K15553]
  HD73_3059: aliphatic sulfonates transport permease protein ssuC [K15554]
  HD73_3057: Aliphatic sulfonates import ATP-binding protein ssuB [K15555; EC 7.6.2.14]
  HD73_0863: hydroxymethylpyrimidine-binding protein [K15598]
  HD73_0862: ABC transporter, permease [K15599]
  HD73_0861: ABC transporter, ATP-binding protein [K15600]
  HD73_0182: Molybdenum ABC transporter, periplasmic molybdate-binding protein [K02020]
  HD73_0181: molybdenum ABC transporter permease [K02018]
  HD73_1552: 2-aminoethylphosphonate ABC transport system, 1-aminoethylphosphonate-binding protein component [K02012]
  HD73_1921: Fe3+ ABC transporter substrate-binding protein [K02012]
  HD73_5663: hypothetical protein [K02012]
  HD73_1554: putative iron compound ABC transporter, permease protein [K02011]
  HD73_1922: Zn-dependent hydrolase (Beta-lactamase superfamily) [K02011]
  HD73_1553: ABC transporter, ATP-binding protein [K02010; EC 7.2.2.7]
  HD73_1920: ABC transporter ATP-binding protein [K02010; EC 7.2.2.7]
  HD73_1518: spermidine/putrescine-binding protein [K11069]
  HD73_1517: spermidine/putrescine ABC transporter permease [K11070]
  HD73_1516: spermidine/putrescine ABC transporter permease [K11071]
  HD73_1515: Spermidine/putrescine import ATP-binding protein potA [K11072; EC 7.6.2.11]
  HD73_3195: Glycine betaine-binding protein [K02002]
  HD73_3197: hypothetical protein [K02001]
  HD73_3196: glycine betaine transport ATP-binding protein [K02000; EC 7.6.2.9]
  HD73_2521: glycine betaine transport system permease / glycine betaine-binding protein [K05845, K05846]
  HD73_2520: Glycine betaine ABC transporter, ATP-binding protein [K05847; EC 7.6.2.9]
  HD73_4301: cyclodextrin transport ATP-binding protein [K10112; EC 7.5.2.-]
  HD73_4298: Maltosaccharide ABC transporter, maltosaccharide-binding protein [K15770]
  HD73_4297: hypothetical protein [K15771]
  HD73_4296: Maltose/maltodextrin transport system [K15772]
  HD73_4077: nucleoside-binding protein [K07335]
  HD73_4075: sugar ABC transporter, permease protein [K23535]
  HD73_4074: Nucleoside transport system permease protein [K23536]
  HD73_4076: ABC transporter [K23537]
  HD73_0742: RbsB (Ribose ABC transporter) [K10439]
  HD73_0741: Ribose ABC transporter [K10440]
  HD73_0740: Ribose import ATP-binding protein rbsA [K10441; EC 7.5.2.7]
  HD73_0739: ribose ABC transporter protein [K06726; EC 5.4.99.62]
  HD73_0640: hypothetical protein [K05813]
  HD73_0638: Aldo/keto reductase [K05814]
  HD73_0639: SN-glycerol-3-phosphate transport system permease ugpE [K05815]
  HD73_0637: putative glycerol-3-phosphate ABC transporter, ATP-binding protein [K05816; EC 7.6.2.10]
  HD73_4577: Phosphate ABC transporter, phosphate-binding protein [K02040]
  HD73_0851: hypothetical protein [K02040]
  HD73_4576: phosphate ABC transporter, permease PstC [K02037]
  HD73_0852: putative phosphate ABC transporter, permease protein [K02037]
  HD73_4575: phosphate ABC transporter, permease PstA [K02038]
  HD73_0853: Phosphate ABC transporter, permease protein PstA [K02038]
  HD73_4574: Phosphate import ATP-binding protein pstB [K02036; EC 7.3.2.1]
  HD73_3976: phosphate/phosphite/phosphonate ABC transporter, periplasmic binding protein [K02044]
  HD73_3973: Phosphonate ABC transporter, permease protein [K02042]
  HD73_3974: phosphonate ABC transporter, permease PhnE [K02042]
  HD73_3975: phosphonate import ATP-binding protein PhnC [K02041; EC 7.3.2.2]
  HD73_0716: amino acid ABC transporter, amino acid-binding protein [K10039]
  HD73_0718: amino acid ABC transporter, permease protein [K10040]
  HD73_0717: His/Glu/Gln/Arg/opine family amino ABC transporter, permease, 3-TM region [K10040]
  HD73_0715: ABC transporter protein [K10041; EC 7.4.2.1]
  HD73_0989: Extracellular solute-binding protein family 3 [K02424]
  HD73_0990: Cystine transport system permease protein [K10009]
  HD73_0991: YckI (ABC transporter YckI) [K10010; EC 7.4.2.1]
  HD73_4455: Arginine-binding extracellular protein artP [K23059]
  HD73_4454: Arginine transport system permease protein artQ [K17077]
  HD73_4453: arginine transport ATP-binding protein ArtM [K23060; EC 7.4.2.1]
  HD73_2092: Branched-chain amino acid ABC transporter, substrate-binding protein [K01999]
  HD73_2095: branched chain amino acid ABC transporter permease [K01997]
  HD73_2096: Branched chain amino acid ABC transporter, permease [K01998]
  HD73_2093: Branched-chain amino acid ABC transporter, ATP-binding protein [K01995]
  HD73_2094: hypothetical protein [K01996]
  HD73_5353: Amino acid ABC transporter (Substrate binding protein) [K02073]
  HD73_5354: Amino acid ABC transporter (Substrate binding protein) [K02073]
  HD73_0356: hypothetical protein [K02073]
  HD73_0165: putative ABC transporter, substrate-binding protein [K02073]
  HD73_5355: ABC transporter permease protein [K02072]
  HD73_0355: ABC transporter permease [K02072]
  HD73_0163: ABC transporter, permease protein [K02072]
  HD73_5356: Methionine import ATP-binding protein metN 2 [K02071]
  HD73_0354: ABC transporter, ATP-binding protein [K02071]
  HD73_0164: Methionine import ATP-binding protein metN 4 [K02071]
  HD73_2043: hypothetical protein [K15580]
  HD73_2203: Oligopeptide ABC transporter, oligopeptide-binding protein [K15580]
  HD73_3860: Extracellular solute-binding protein family 5 [K15580]
  HD73_3861: Extracellular solute-binding protein family 5 [K15580]
  HD73_3859: Extracellular solute-binding protein family 5 [K15580]
  HD73_3131: Oligopeptide ABC transporter, oligopeptide-binding protein [K15580]
  HD73_7551: hypothetical protein [K15580]
  HD73_0176: Oligopeptide transporter, periplasmic-binding protein [K15580]
  HD73_1410: Oligopeptide ABC transporter, oligopeptide-binding protein [K15580]
  HD73_1411: oligopeptide ABC transporter, permease protein [K15581]
  HD73_1412: oligopeptide transport system permease oppC [K15582]
  HD73_1413: oligopeptide ABC transporter ATP-binding protein [K15583]
  HD73_1414: oligopeptide transport ATP-binding protein oppF [K10823]
  HD73_2194: putative adhesion lipoprotein [K09815]
  HD73_4586: hypothetical protein [K09816]
  HD73_4587: High-affinity zinc uptake system ATP-binding protein znuC [K09817; EC 7.2.2.20]
  HD73_3903: BioY [K03523]
  HD73_5215: bioY family protein [K03523]
  HD73_3366: hypothetical protein [K16785]
  HD73_3573: hypothetical protein [K16785]
  HD73_0141: hypothetical protein [K16785]
  HD73_0139: Cobalt import ATP-binding protein cbiO 1 [K16786; EC 7.-.-.-]
  HD73_0140: cobalt transporter ATP-binding subunit [K16787; EC 7.-.-.-]
  HD73_3013: hypothetical protein [K10555]
  HD73_3011: hypothetical protein [K10556]
  HD73_3012: hypothetical protein [K10557]
  HD73_3010: ABC transporter [K10558]
  HD73_2770: ABC transporter, permease [K09813]
  HD73_2771: ABC transporter ATP-binding protein [K09814; EC 7.6.2.-]
  HD73_0315: putative bacitracin ABC transporter, permease protein [K19310]
  HD73_0316: ABC transporter-related protein [K19309]
  HD73_5138: hypothetical protein [K11632]
  HD73_5139: ABC transporter ATP-binding protein [K11631]
  HD73_5575: cell division ABC transporter, permease protein FtsX [K09811]
  HD73_5576: cell division ABC transporter, ATP-binding protein FtsE [K09812]
  HD73_4379: hypothetical protein [K16919]
  HD73_4378: hypothetical protein [K16921]
  HD73_0987: hypothetical protein [K18889]
  HD73_3968: hypothetical protein [K18889]
  HD73_0988: hypothetical protein [K18890]
  HD73_3967: ABC-type multidrug protein lipid transport system ATPase component [K18890]
  HD73_2120: ABC transporter [K18104; EC 7.6.2.2]
  HD73_2656: ABC transporter, permease/ATP-binding protein [K18887]
  HD73_2657: ABC transporter, permease/ATP-binding protein [K18888]
  HD73_2105: thiol reductant ABC exporter, CydC subunit [K16012]
  HD73_2104: Transport ATP-binding protein cydD [K16013]
  HD73_3404: Nucleotide-binding protein expZ [K18231]
  HD73_5570: Macrolide efflux pump [K18231]
  HD73_3795: ABC transporter, ATP-binding protein [K19350]
